AGORA2 Escherichia coli H263: Galactose metabolism
Organism: Escherichia coli H263
15 reactions and 23 genes.

- 6-Phospho-D-galactose <=> D-Tagatose 6-phosphate in the cytosol. galactose-6-phosphate isomerase (EC 5.3.1.26), encoded by WP_000151734.1 or ERLG_RS07235. MetaNetX MNXR55526.
- Galactitol 1-phosphate + Nicotinamide adenine dinucleotide <=> proton + Nicotinamide adenine dinucleotide - reduced + D-Tagatose 6-phosphate in the cytosol. Galactitol-1-phosphate dehydrogenase (EC 1.1.1.251), encoded by (ERLG_RS11515 or WP_000844241.1) or (WP_000844241.1 or ERLG_RS11515). MetaNetX MNXR2713.
- D-Galactonate => 2-Dehydro-3-deoxy-D-galactonate + Water in the cytosol. galactonate dehydratase (EC 4.2.1.6), encoded by ERLG_RS06230 or ERLG_RS06230. MetaNetX MNXR2500.
- 2-Dehydro-3-deoxy-D-galactonate + ATP => 2-Dehydro-3-deoxy-D-galactonate 6-phosphate + ADP + proton in the cytosol. 2-dehydro-3-deoxygalactonokinase (EC 2.7.1.58), encoded by ERLG_RS01660 or ERLG_RS06240. MetaNetX MNXR33792.
- 2-Dehydro-3-deoxy-D-galactonate 6-phosphate <=> Glyceraldehyde 3-phosphate + Pyruvate in the cytosol. 2-dehydro-3-deoxy-6-phosphogalactonate aldolase (EC 4.1.2.21), encoded by (ERLG_RS06235 or ERLG_RS01665) or ERLG_RS18745. MetaNetX MNXR55208.
- D-Tagatose 1,6-biphosphate <=> Dihydroxyacetone phosphate + Glyceraldehyde 3-phosphate in the cytosol. Tagatose-bisphosphate aldolase (EC 4.1.2.40), encoded by ERLG_RS19090. MetaNetX MNXR51075.
- Galactitol 1-phosphate + Nicotinamide adenine dinucleotide <=> L-Tagatose 6-phosphate + Nicotinamide adenine dinucleotide - reduced in the cytosol. galactitol-1-phosphate:NAD+ oxidoreductase, encoded by WP_000844241.1 or ERLG_RS11515.
- 3-Ketolactose + Water <=> 3-Keto-beta-D-galactose + beta D-glucose in the cytosol. 3-Ketolactose galactohydrolase, encoded by WP_000177872.1 or ERLG_RS23455.
- Water + Lactose => D-Galactose + D-glucose in the cytosol. b-galactosidase (EC 3.2.1.23), encoded by (WP_000177872.1 or ERLG_RS23455) or (ERLG_RS23455 or WP_000177872.1). MetaNetX MNXR93705.
- ATP + D-Galactose => ADP + D-galactopyranose 1-phosphate + proton in the cytosol. Galactokinase (EC 2.7.1.6), encoded by WP_000053414.1 or ERLG_RS21750. MetaNetX MNXR32659.
- D-galactopyranose 1-phosphate + proton + UTP <=> Diphosphate + UDP-D-galactose(2-) in the cytosol. Galactose-1-Phosphate Uridylyltransferase (EC 2.7.7.10, 2.7.7.64), encoded by WP_000191502.1 or ERLG_RS21745. Rhea 14212; KEGG R00502; MetaNetX MNXR100014.
- UDPglucose <=> UDP-D-galactose(2-) in the cytosol. UDPglucose 4-Epimerase (EC 5.1.3.2), encoded by ERLG_RS21740 or WP_001265445.1. KEGG R00291; MetaNetX MNXR105057.
- D-galactopyranose 1-phosphate + UDPglucose <=> D-Glucose 1-phosphate + UDP-D-galactose(2-) in the cytosol. UDPglucose-Hexose-1-Phosphate Uridylyltransferase (EC 2.7.7.12), no gene assigned. KEGG R00955; MetaNetX MNXR105090.
- D-Glucose 1-phosphate + proton + UTP <=> Diphosphate + UDPglucose in the cytosol. UTP-Glucose-1-Phosphate Uridylyltransferase (EC 2.7.7.9), encoded by ERLG_RS11750 or ERLG_RS01475 or WP_000718995.1. MetaNetX MNXR69105.
- 1,4-Lactone + Water <=> 4-Hydroxyacid + proton in the cytosol. 1,4-Lactone hydroxyacylhydrolase, encoded by WP_000635525.1.

Genes: ERLG_RS01660, ERLG_RS06240, ERLG_RS06235, ERLG_RS01665, ERLG_RS18745, WP_000151734.1, ERLG_RS07235, ERLG_RS06230, WP_000053414.1, ERLG_RS21750, WP_000191502.1, ERLG_RS21745, ERLG_RS11750, ERLG_RS01475, WP_000718995.1, ERLG_RS11515, WP_000844241.1, WP_000177872.1, ERLG_RS23455, WP_000635525.1, ERLG_RS19090, ERLG_RS21740, WP_001265445.1